Organism: Yersinia pseudotuberculosis IP 31758
Category: Metabolite Pathway / Metabolic
Propagated by homology from SMP0001901

## Summary
Pseudouridine is phosphorylated by interacting with atp and a psuK resulting in the release of an ADP, a hydrogen ion and a pseudouridine 5'-phosphate. The latter compound then reacts with water through a pseudouridine 5'-phosphate glycosidase resulting in the release of a uracil and D-ribofuranose 5-phosphate

Pathway: Purine Degradation (SMP0454366)